One subsystem of AGORA2 Staphylococcus lugdunensis N920143, a genome-scale metabolic model of Staphylococcus lugdunensis N920143, version 2.01: 8 reactions and 12 genes.

- L-3-Cyanoalanine + L-glutamate + H+ <-> gamma-Glutamyl-beta-cyanoalanine + H2O in the cytosol. (5-Glutamyl)-peptide:amino-acid 5-glutamyltransferase (EC 2.3.2.2), encoded by WP_002478613.1.
- L-3-Cyanoalanine + L-glutamate + 2 H+ -> gamma-Glutamyl-3-aminopropiononitrile + CO2 + H2O in the cytosol. (5-Glutamyl)-peptide:amino-acid 5-glutamyltransferase (EC 2.3.2.2), encoded by WP_002478613.1.
- L-cysteinylglycine + H2O -> L-cysteine + Glycine in the cytosol. Alanyl Aminopeptidase (Cys-Gly) (EC 3.4.11.1, 3.4.11.2, 3.4.11.23, 3.4.13.-, 3.4.13.18), encoded by SLUG_RS05315 or SLUG_RS09590 or SLUG_RS06975.
- L-cysteinylglycine + L-glutamate -> Reduced glutathione + H2O in the cytosol. Gamma-glutamyltransferase (EC 2.3.2.2), encoded by WP_002478613.1.
- CoA + Reduced glutathione + NADP+ <-> CoA-glutathione + NADPH in the cytosol. glutathione:NADP+ oxidoreductase (CoA-acylating), encoded by SLUG_RS09445 or WP_002477958.1 or WP_002478431.1.
- 15(S)-HPETE(1-) + 2 Reduced glutathione <-> Oxidized glutathione + H2O + (15S)-15-Hydroxy-5,8,11-cis-13-trans-eicosatetraenoate in the cytosol. Glutathione: 15-HPETE oxidoreductase, encoded by AL499_RS02310.
- 2 Reduced glutathione + Hydrogen peroxide -> Oxidized glutathione + 2 H2O in the cytosol. Glutathione Peroxidase (EC 1.11.1.9), encoded by AL499_RS02310 or AL499_RS02310.
- N1,N8-Bis(glutathionyl)spermidine + Hydroperoxide <-> H2O + ROH + Trypanothione disulfide in the cytosol. trypanothione:hydroperoxide oxidoreductase, encoded by WP_002479246.1 or bcp or AL499_RS04360 or WP_002478033.1.

Subsystem: Glutathione metabolism